Model Exported from COBRA Toolbox (emilpaulitz/PCM): MetaCyc:1,4-dihydroxy-2-naphthoate biosynthesis II (plants)
Organism: an organism or community that the file does not name
6 reactions.

1. 4-(2-carboxyphenyl)-4-oxobutanoyl-CoA dehydratase (cyclizing), EC 4.1.3.36
   2-Succinylbenzoyl-CoA -> H2O, water + 1,4-Dihydroxy-2-naphthoyl-CoA  (chloroplast)
   Note: Evidence and GPR from Uniprot or BRENDA

2. 1,4-dihydroxy-2-naphthoyl-CoA hydrolase, EC 3.1.2.28
   H2O, water + 1,4-Dihydroxy-2-naphthoyl-CoA <-> CoA + 4 H+, proton + 1,4-Dihydroxy-2-naphthoate  (chloroplast)
   Genes: unknown gene

3. chorismate hydroxymutase, EC 5.4.4.2
   2 H+, proton + Chorismate <-> Isochorismate  (chloroplast)

4. 2-succinyl-5-enolpyruvyl-6-hydroxy-3-cyclohexene-1-carboxylate synthase, EC 2.2.1.9
   alpha-Ketoglutarate, 2-Oxoglutarate + 2 H+, proton + Isochorismate -> CO2, carbon dioxide + 2-Succinyl-5-enolpyruvyl-6-hydroxy-3-cyclohexene-1-carboxylate  (chloroplast)
   Note: Imported from aragem model, gpr from Uniprot

5. 2-succinyl-6-hydroxy-2,4-cyclohexadiene-1-carboxylate synthase, EC 4.2.99.20
   2-Succinyl-5-enolpyruvyl-6-hydroxy-3-cyclohexene-1-carboxylate -> Pyruvate + H+, proton + (1R,6R)-6-Hydroxy-2-succinylcyclohexa-2,4-diene-1-carboxylate  (chloroplast)
   Note: Imported from aragem model, gpr from Uniprot

6. (1R,6R)-6-hydroxy-2-succinylcyclohexa-2,4-diene-1-carboxylate hydrolyase (2-succinylbenzoate-forming), EC 4.2.1.113
   (1R,6R)-6-Hydroxy-2-succinylcyclohexa-2,4-diene-1-carboxylate -> H2O, water + 2-Succinylbenzoate  (chloroplast)
   Note: Imported from aragem model, gpr from Uniprot